One subsystem of 16bestgem Thalassiosira pseudonana, a genome-scale metabolic model of Thalassiosira pseudonana: 3 reactions and 23 genes.

1. l glycerol 3-phosphate acyltransferase-like protein
   an acyl-CoA + sn-glycerol 3-phosphate -> a 2-lysophosphatidate + coenzyme A  (cytosol)
   Genes: (THAPSDRAFT_270373) or (THAPSDRAFT_4704) or (THAPSDRAFT_263816) or (THAPSDRAFT_262127)

2. 1-acyl-sn-glycerol-3-phosphate acyltransferase
   an acyl-CoA + a 2-lysophosphatidate -> a phosphatidate + coenzyme A  (cytosol)
   Genes: (THAPSDRAFT_41637) or (THAPSDRAFT_263660 and THAPSDRAFT_261817 and THAPSDRAFT_11427) or (THAPSDRAFT_264297) or (THAPSDRAFT_31566) or (THAPSDRAFT_260941) or (THAPSDRAFT_37327) or (THAPSDRAFT_260812) or (THAPSDRAFT_264297 and THAPSDRAFT_269487) or (THAPSDRAFT_33973) or (THAPSDRAFT_11427) or (THAPSDRAFT_263660) or (THAPSDRAFT_269487) or (THAPSDRAFT_2481)

3. phosphatidate cytidylyltransferase
   CTP + a phosphatidate + H+ -> a CDP-diacylglycerol + diphosphate  (cytosol)
   Genes: (THAPSDRAFT_19058) or (THAPSDRAFT_14364) or (THAPSDRAFT_30747) or (THAPSDRAFT_30747 and THAPSDRAFT_263499) or (THAPSDRAFT_22177) or (THAPSDRAFT_42226 and THAPSDRAFT_26403)

Subsystem: CDP-diacylglycerol biosynthesis I